Exchange and demand reactions in Lacticaseibacillus casei
Subsystem of Lactobacillus casei strain Lbs2 (Tjmoutinho/Lactobacillus), a genome-scale metabolic model of Lacticaseibacillus casei. It holds 105 reactions.

Boundary reactions, extracellular, both ways: H+; L-methionine R-oxide; Pb; Glycine; L-alanylglycine; ala-L-Thr-L; ala-L-glu-L; Salicin; Cd2+; GLUM; D-Fructose; Glycerol-3-phosphate; H2O; Cu2+; D-Mannitol; Cys-Gly; GLCN; NH3; L-Arginine; Ornithine; hexanesulfonate; Fe2+; Maltose; Glycerol; Gly-Met; Phosphate; L-Methionine; Choline sulfate; Zn2+; Choline; ala-L-asp-L; D-Glucose; Sucrose; Melibiose; ethanesulfonate; Dulcose; Taurine; Gly-Phe; D-Serine; L-Serine; D-Methionine; N-Acetyl-D-glucosamine; Butyro-betaine; Gly-Cys; Ursin; LACT; XAN; Gly-Gln; Riboflavin; Sorbitol; D-Alanine; Galactose; Mg; D-Mannose; Thyminose; Isethionate; butanesulfonate; L-Lysine; BET; Gly-Tyr; fe3; Na+; Mn2+; Co2+; ARSENOBETAINE; L-Methionine S-oxide; Hg2+; Ala-Leu; L-Cysteate; gly-asp-L; MOPS; TRHL; D-Ribose; crotonobetaine; Sulfoacetate; gly-pro-L; Gly-Leu; O2; gly-glu-L; methanesulfonate; Ala-Gln; Uracil; L-Glutamine; met-L-ala-L; gly-asn-L; K+; Ala-His; Thiamin; CELB; L-Inositol; CO2; L-Valine; Sulfate; Heme; Cl-; PAN; Spermidine; Ca2+; L-Isoleucine; Nicotinamide ribonucleotide; L-Tryptophan; Menaquinone 7; Folate; ocdca.
Boundary reactions, cytosol, both ways: Biomass.